One subsystem of 871325.0 (lanl/friendlyNets), a genome-scale metabolic model of Bacteroides faecichinchillae: 14 reactions and 9 genes.
The model file names no subsystems; reactions are grouped by the subsystem or pathway that their identifiers have in BiGG, VMH, KEGG or MetaCyc, so a group may be only a fragment of its pathway.

1. L-aspartate-4-semialdehyde hydro-lyase [adding pyruvate and cyclizing; (2S,4S)-4-hydroxy-2,3,4,5-tetrahydrodipicolinate-forming], EC 4.3.3.7
   Pyruvate + L-Aspartate4-semialdehyde ⇌ (2S,4S)-4-Hydroxy-2,3,4,5-tetrahydrodipicolinate + H2O + H+  (cytosol)
   Genes: SHE84561.1

2. 2,3,4,5-tetrahydrodipicolinate:NADP+ 4-oxidoreductase
   H2O + NADP + tetrahydrodipicolinate ⇌ NADPH + H+ + (2S,4S)-4-Hydroxy-2,3,4,5-tetrahydrodipicolinate  (cytosol)
   Genes: SHF42532.1

3. 2,3,4,5-tetrahydrodipicolinate:NAD+ 4-oxidoreductase, EC 1.17.1.8
   H2O + NAD + tetrahydrodipicolinate ⇌ NADH + H+ + (2S,4S)-4-Hydroxy-2,3,4,5-tetrahydrodipicolinate  (cytosol)
   Genes: SHF42532.1

4. LL-2,6-Diaminoheptanedioate 2-epimerase, EC 5.1.1.7
   LL-2,6-Diaminopimelate ⇌ meso-2,6-Diaminopimelate  (cytosol)
   Genes: SHE29543.1

5. UDP-N-acetylmuramoyl-L-alanyl-D-glutamate:(L)-meso-2,6-diaminoheptanedioate gamma-ligase (ADP-forming), EC 6.3.2.13
   UDP-N-acetylmuramoyl-L-alanyl-D-glutamate + ATP + meso-2,6-Diaminopimelate → ADP + Phosphate + H+ + UDP-N-acetylmuramoyl-L-alanyl-D-gamma-glutamyl-meso-2-6-diaminopimelate  (cytosol)
   Genes: SHF21577.1

6. UDP-N-acetylmuramoyl-L-alanyl-D-glutamyl-meso-2,6-diaminoheptanedioate:D-alanyl-D-alanine ligase(ADP-forming), EC 6.3.2.10, 6.3.2.15
   ATP + Ala-Ala + UDP-N-acetylmuramoyl-L-alanyl-D-gamma-glutamyl-meso-2-6-diaminopimelate → ADP + Phosphate + H+ + UDP-N-acetylmuramoyl-L-alanyl-D-glutamyl-6-carboxy-L-lysyl-D-alanyl- D-alanine  (cytosol)
   Genes: SHE64592.1 or SHE53279.1

7. meso-2,6-diaminoheptanedioate:NADP+ oxidoreductase (deaminating), EC 1.4.1.16
   H2O + NADP + meso-2,6-Diaminopimelate ⇌ L-2-Amino-6-oxopimelate + NADPH + NH3 + H+  (cytosol)
   Genes: SHF49407.1

8. rxn03012, EC 3.5.99.-
   L-2-Amino-6-oxopimelate → H2O + H+ + tetrahydrodipicolinate  (cytosol)

9. 2,3,4,5-Tetrahydrodipicolinate:NADP+ oxidoreductase, EC 1.3.1.26
   NADP + tetrahydrodipicolinate ⇌ NADPH + H+ + Dihydrodipicolinate  (cytosol)
   Genes: SHF42532.1

10. Acetyl-CoA:L-2,3,4,5-tetrahydrodipicolinate N2-acetyltransferase, EC 2.3.1.89
   H2O + Acetyl-CoA + tetrahydrodipicolinate → CoA + L-2-Acetamido-6-oxopimelate  (cytosol)

11. Acetyl-L,L-diaminopimelate aminotransferase, EC 2.6.1.-
   L-2-Acetamido-6-oxopimelate + L-Glutamate → N-acetyl-LL-2,6-diaminopimelate + 2-Oxoglutarate  (cytosol)

12. LL-2,6-diaminoheptanedioate:2-oxoglutarate aminotransferase, EC 2.6.1.83
   2-Oxoglutarate + LL-2,6-Diaminopimelate → tetrahydrodipicolinate + H2O + L-Glutamate + H+  (cytosol)
   Genes: SHE29506.1

13. N6-Acetyl-LL-2,6-diaminoheptanedioate amidohydrolase, EC 3.5.1.47
   H2O + N-acetyl-LL-2,6-diaminopimelate → Acetate + LL-2,6-Diaminopimelate  (cytosol)

14. meso-2,6-diaminoheptanedioate carboxy-lyase (L-lysine-forming), EC 4.1.1.20
   H+ + meso-2,6-Diaminopimelate → CO2 + L-Lysine  (cytosol)
   Genes: SHF83892.1

Genes: SHE29543.1, SHF21577.1, SHF49407.1, SHF83892.1, SHE29506.1, SHE64592.1, SHE53279.1, SHF42532.1, SHE84561.1

Subsystem: Lysine biosynthesis